methylgallate degradation in an organism or community that the file does not name
Subsystem of agita_genomic (mishakula-group/Dechloromonas_agitata_GSM), a genome-scale metabolic model of an organism or community that the file does not name. It holds 4 reactions and 4 genes.

reaction | equation | compartment | EC | gene rule | PMID
4-hydroxy-4-methyl-2-oxoglutarate pyruvate-lyase (pyruvate-forming) | Parapyruvate ⇌ 2 Pyruvate-c0 | cytosol | 4.1.3.17 | NZ_KI912532_1_3464322_3464807 | -
4-carboxy-4-hydroxy-2-oxoadipate oxaloacetate-lyase (pyruvate-forming) | 4-Carboxy-4-hydroxy-2-oxoadipate ⇌ Pyruvate-c0 + Oxaloacetate-c0 | cytosol | 4.1.3.17 | NZ_KI912532_1_3464322_3464807 | -
oxaloacetate carboxy-lyase (pyruvate-forming) | H+-c0 + Oxaloacetate-c0 → CO2-c0 + Pyruvate-c0 | cytosol | 1.1.1.40 | NZ_KI912532_1_1171643_1172845 or NZ_KI912532_1_247539_246334 or NZ_KI912532_1_3464322_3464810 | -
4-oxalcitromalate aldolase | 4-oxalcitromalate-c0 ⇌ Pyruvate-c0 + Oxaloacetate-c0 | cytosol | 4.1.3.17 | NZ_KI912532_1_3464322_3464807 | -

Genes: NZ_KI912532_1_3464322_3464807, NZ_KI912532_1_1171643_1172845, NZ_KI912532_1_247539_246334, NZ_KI912532_1_3464322_3464810